Reactions with no subsystem in an organism or community that the file does not name (part 8 of 8)
Subsystem of Model Exported from COBRA Toolbox (pwendering/COMMIT), a genome-scale metabolic model of an organism or community that the file does not name. It holds 1774 reactions and 974 genes.

reaction | equation | compartment | EC | gene rule | PMID
MNXR101861_c | H2O + NAD+ => 2 H+ + AMP + NMN | cytosol | - | Soil761|Soil761.peg.2967 or Soil761|Soil761.peg.4486 | -
MNXR101970_c | H2O + NMN => N Ribosylnicotinamide + Phosphate | cytosol | - | - | -
MNXR104069_c | N Ribosylnicotinamide + ATP => H+ + NMN + ADP | cytosol | - | Soil761|Soil761.peg.3161 | -
MNXR101971_c | H2O + NMN => H+ + Alpha-D-Ribose 5-phosphate + Nicotinamide | cytosol | - | - | -
MNXR101977_c | H2O + Nicotinamide => Ammonium + Nicotinate | cytosol | - | Soil761|Soil761.peg.328 | -
MNXR95841_c | H+ + ATP + NMN => Diphosphate + NAD+ | cytosol | - | Soil761|Soil761.peg.967 | -
MNXR103048_c | N Ribosylnicotinamide + Phosphate => H+ + Nicotinamide + Alpha-D-Ribose 1-phosphate | cytosol | - | Soil761|Soil761.peg.2688 | -
MNXR106899_c | N Ribosylnicotinamide + H2O => H+ + Nicotinamide + D-Ribose | cytosol | - | Soil761|Soil761.peg.3517 | -
MNXR101871_c | H+ + NADH + Menaquinone 7 => Menaquinol 7 + NAD+ | cytosol | - | Soil761|Soil761.peg.3967 | -
MNXR101872_c | H+ + NADH + Ubiquinone-8 => Ubiquinol-8 + NAD+ | cytosol | - | Soil761|Soil761.peg.1406 or Soil761|Soil761.peg.2073 or Soil761|Soil761.peg.2604 | -
MNXR101882_c | ATP + NAD+ => H+ + NADP+ + ADP | cytosol | - | Soil761|Soil761.peg.4202 | -
MNXR101891_c | H+ + Ubiquinone-8 + NADPH => Ubiquinol-8 + NADP+ | cytosol | - | Soil761|Soil761.peg.4664 | -
MNXR101898_c | NADPH + NAD+ => NADH + NADP+ | cytosol | - | Soil761|Soil761.peg.1833 or (Soil761|Soil761.peg.3227 and Soil761|Soil761.peg.3228) or (Soil761|Soil761.peg.1833 and Soil761|Soil761.peg.1834 and Soil761|Soil761.peg.1835) | -
MNXR101948_c | H+ <=> | cytosol | - | none (spontaneous) | -
MNXR96131_c | H2O + ATP => H+ + ADP + Phosphate | cytosol | - | Soil761|Soil761.peg.1372 or Soil761|Soil761.peg.3630 or Soil761|Soil761.peg.399 or Soil761|Soil761.peg.4156 | -
MNXR102043_c | H2O + GTP => H+ + GDP + Phosphate | cytosol | - | Soil761|Soil761.peg.399 or Soil761|Soil761.peg.4156 | -
MNXR102052_c | H2O + GTP => H+ + Diphosphate + GMP | cytosol | - | Soil761|Soil761.peg.2598 or Soil761|Soil761.peg.4208 or Soil761|Soil761.peg.4431 | -
MNXR102054_c | H2O + ATP => H+ + Diphosphate + AMP | cytosol | - | Soil761|Soil761.peg.2598 | -
MNXR102058_c | H2O + GTP => Inorganic triphosphate + Guanosine | cytosol | - | Soil761|Soil761.peg.4404 | -
MNXR102190_c | H+ + Orotidine 5'-phosphate => CO2 + UMP | cytosol | - | Soil761|Soil761.peg.809 | -
MNXR102509_c | ATP + D-Tagatose 6-phosphate => H+ + D-Tagatose 1,6-biphosphate + ADP | cytosol | - | - | -
MNXR102560_e | H2O + Phosphatidylglycerophosphate (didodecanoyl, n-C12:0) => Phosphatidylglycerol (didodecanoyl, n-C12:0) + Phosphate | extracellular space | - | - | -
MNXR96781_e | 2 Phosphatidylglycerol (didodecanoyl, n-C12:0) <=> Cardiolipin (tetradodecanoyl, n-C12:0) + Glycerol | extracellular space | - | Soil761|Soil761.peg.1382 or Soil761|Soil761.peg.710 | -
MNXR96774_e | H2O + Cardiolipin (tetradodecanoyl, n-C12:0) => H+ + Phosphatidylglycerol (didodecanoyl, n-C12:0) + 1,2-didodecanoyl-sn-glycerol 3-phosphate | extracellular space | - | - | -
MNXR102981_e | Phosphatidylglycerol (didodecanoyl, n-C12:0) + H2O => H+ + Dodecanoate (n-C12:0) + 2-Acyl-sn-glycero-3-phosphoglycerol (n-C12:0) | extracellular space | - | - | -
MNXR102347_e | H2O + 1,2-didodecanoyl-sn-glycerol 3-phosphate => 1,2-Diacyl-sn-glycerol (didodecanoyl, n-C12:0) + Phosphate | extracellular space | - | - | -
MNXR96782_e | 2 Phosphatidylglycerol (ditetradecanoyl, n-C14:0) <=> Cardiolipin (tetratetradecanoyl, n-C14:0) + Glycerol | extracellular space | - | Soil761|Soil761.peg.1382 or Soil761|Soil761.peg.710 | -
MNXR96775_e | H2O + Cardiolipin (tetratetradecanoyl, n-C14:0) => H+ + 1,2-ditetradecanoyl-sn-glycerol 3-phosphate + Phosphatidylglycerol (ditetradecanoyl, n-C14:0) | extracellular space | - | - | -
MNXR102348_e | H2O + 1,2-ditetradecanoyl-sn-glycerol 3-phosphate => 1,2-Diacyl-sn-glycerol (ditetradecanoyl, n-C14:0) + Phosphate | extracellular space | - | - | -
MNXR102982_e | H2O + Phosphatidylglycerol (ditetradecanoyl, n-C14:0) => H+ + Tetradecanoate (n-C14:0) + 2-Acyl-sn-glycero-3-phosphoglycerol (n-C14:0) | extracellular space | - | - | -
MNXR96783_e | 2 Phosphatidylglycerol (ditetradec-7-enoyl, n-C14:1) <=> Cardiolipin (tetratetradec-7-enoyl, n-C14:1) + Glycerol | extracellular space | - | Soil761|Soil761.peg.1382 or Soil761|Soil761.peg.710 | -
MNXR96776_e | H2O + Cardiolipin (tetratetradec-7-enoyl, n-C14:1) => H+ + Phosphatidylglycerol (ditetradec-7-enoyl, n-C14:1) + 1,2-ditetradec-7-enoyl-sn-glycerol 3-phosphate | extracellular space | - | - | -
MNXR102983_e | H2O + Phosphatidylglycerol (ditetradec-7-enoyl, n-C14:1) => H+ + 2-Acyl-sn-glycero-3-phosphoglycerol (n-C14:1) + Tetradecenoate (n-C14:1) | extracellular space | - | - | -
MNXR102349_e | H2O + 1,2-ditetradec-7-enoyl-sn-glycerol 3-phosphate => 1,2-Diacyl-sn-glycerol (ditetradec-7-enoyl, n-C14:1) + Phosphate | extracellular space | - | - | -
MNXR96784_e | 2 Phosphatidylglycerol (dihexadecanoyl, n-C16:0) <=> Cardiolipin (tetrahexadecanoyl, n-C16:0) + Glycerol | extracellular space | - | Soil761|Soil761.peg.1382 or Soil761|Soil761.peg.710 | -
MNXR96777_e | H2O + Cardiolipin (tetrahexadecanoyl, n-C16:0) => H+ + 1,2-dihexadecanoyl-sn-glycerol 3-phosphate + Phosphatidylglycerol (dihexadecanoyl, n-C16:0) | extracellular space | - | - | -
MNXR102350_e | 1,2-dihexadecanoyl-sn-glycerol 3-phosphate + H2O => 1,2-Diacyl-sn-glycerol (dihexadecanoyl, n-C16:0) + Phosphate | extracellular space | - | - | -
MNXR102984_e | H2O + Phosphatidylglycerol (dihexadecanoyl, n-C16:0) => H+ + Hexadecanoate (n-C16:0) + 2-Acyl-sn-glycero-3-phosphoglycerol (n-C16:0) | extracellular space | - | - | -
MNXR96786_e | 2 Phosphatidylglycerol (dihexadec-9-enoyl, n-C16:1) <=> Cardiolipin (tetrahexadec-9-enoyl, n-C16:1) + Glycerol | extracellular space | - | Soil761|Soil761.peg.1382 or Soil761|Soil761.peg.710 | -
MNXR96778_e | H2O + Cardiolipin (tetrahexadec-9-enoyl, n-C16:1) => H+ + Phosphatidylglycerol (dihexadec-9-enoyl, n-C16:1) + 1,2-dihexadec-9-enoyl-sn-glycerol 3-phosphate | extracellular space | - | - | -
MNXR102985_e | H2O + Phosphatidylglycerol (dihexadec-9-enoyl, n-C16:1) => H+ + 2-Acyl-sn-glycero-3-phosphoglycerol (n-C16:1) + Hexadecenoate (n-C16:1) | extracellular space | - | - | -
MNXR102353_e | H2O + 1,2-dihexadec-9-enoyl-sn-glycerol 3-phosphate => 1,2-Diacyl-sn-glycerol (dihexadec-9-enoyl, n-C16:1) + Phosphate | extracellular space | - | - | -
MNXR102971_e | H2O + 1,2-dihexadec-9-enoyl-sn-glycerol 3-phosphate => 2-hexadec-9-enoyl-sn-glycerol 3-phosphate + Hexadecenoate (n-C16:1) | extracellular space | - | - | -
MNXR96787_e | 2 Phosphatidylglycerol (dioctadecanoyl, n-C18:0) <=> Cardiolipin (tetraoctadecanoyl, n-C18:0) + Glycerol | extracellular space | - | Soil761|Soil761.peg.1382 or Soil761|Soil761.peg.710 | -
MNXR96779_e | H2O + Cardiolipin (tetraoctadecanoyl, n-C18:0) => H+ + 1,2-dioctadecanoyl-sn-glycerol 3-phosphate + Phosphatidylglycerol (dioctadecanoyl, n-C18:0) | extracellular space | - | - | -
MNXR102354_e | H2O + 1,2-dioctadecanoyl-sn-glycerol 3-phosphate => 1,2-Diacyl-sn-glycerol (dioctadecanoyl, n-C18:0) + Phosphate | extracellular space | - | - | -
MNXR102986_e | H2O + Phosphatidylglycerol (dioctadecanoyl, n-C18:0) => H+ + 2-Acyl-sn-glycero-3-phosphoglycerol (n-C18:0) + Octadecanoate (n-C18:0) | extracellular space | - | - | -
MNXR96788_e | 2 Phosphatidylglycerol (dioctadec-11-enoyl, n-C18:1) <=> Cardiolipin (tetraoctadec-11-enoyl, n-C18:1) + Glycerol | extracellular space | - | Soil761|Soil761.peg.1382 or Soil761|Soil761.peg.710 | -
MNXR96780_e | H2O + Cardiolipin (tetraoctadec-11-enoyl, n-C18:1) => H+ + Phosphatidylglycerol (dioctadec-11-enoyl, n-C18:1) + 1,2-dioctadec-11-enoyl-sn-glycerol 3-phosphate | extracellular space | - | - | -
MNXR102987_e | Phosphatidylglycerol (dioctadec-11-enoyl, n-C18:1) + H2O => H+ + Octadecenoate (n-C18:1) + 2-Acyl-sn-glycero-3-phosphoglycerol (n-C18:1) | extracellular space | - | - | -
MNXR102356_e | H2O + 1,2-dioctadec-11-enoyl-sn-glycerol 3-phosphate => 1,2-Diacyl-sn-glycerol (dioctadec-11-enoyl, n-C18:1) + Phosphate | extracellular space | - | - | -
MNXR102995_e | H2O + 1,2-dioctadec-11-enoyl-sn-glycerol 3-phosphate => H+ + Octadecenoate (n-C18:1) + 1-octadec-11-enoyl-sn-glycerol 3-phosphate | extracellular space | - | - | -
MNXR101147_e | H2O + 1-octadec-11-enoyl-sn-glycerol 3-phosphate => H+ + Octadecenoate (n-C18:1) + Glycerol 3-phosphate | extracellular space | - | - | -
MNXR102561_e | H2O + Phosphatidylglycerophosphate (ditetradecanoyl, n-C14:0) => Phosphatidylglycerol (ditetradecanoyl, n-C14:0) + Phosphate | extracellular space | - | - | -
MNXR102562_e | H2O + Phosphatidylglycerophosphate (ditetradec-7-enoyl, n-C14:1) => Phosphatidylglycerol (ditetradec-7-enoyl, n-C14:1) + Phosphate | extracellular space | - | - | -
MNXR102563_e | H2O + Phosphatidylglycerophosphate (dihexadecanoyl, n-C16:0) => Phosphatidylglycerol (dihexadecanoyl, n-C16:0) + Phosphate | extracellular space | - | - | -
MNXR102565_e | H2O + Phosphatidylglycerophosphate (dihexadec-9-enoyl, n-C16:1) => Phosphatidylglycerol (dihexadec-9-enoyl, n-C16:1) + Phosphate | extracellular space | - | - | -
MNXR102566_e | H2O + Phosphatidylglycerophosphate (dioctadecanoyl, n-C18:0) => Phosphatidylglycerol (dioctadecanoyl, n-C18:0) + Phosphate | extracellular space | - | - | -
MNXR102567_e | H2O + Phosphatidylglycerophosphate (dioctadec-11-enoyl, n-C18:1) => Phosphatidylglycerol (dioctadec-11-enoyl, n-C18:1) + Phosphate | extracellular space | - | - | -
MNXR102974_e | H2O + Phosphatidylethanolamine (didodecanoyl, n-C12:0) => H+ + Dodecanoate (n-C12:0) + 2-Acyl-sn-glycero-3-phosphoethanolamine (n-C12:0) | extracellular space | - | - | -
MNXR102975_e | H2O + Phosphatidylethanolamine (ditetradecanoyl, n-C14:0) => H+ + Tetradecanoate (n-C14:0) + 2-Acyl-sn-glycero-3-phosphoethanolamine (n-C14:0) | extracellular space | - | - | -
MNXR102976_e | H2O + Phosphatidylethanolamine (ditetradec-7-enoyl, n-C14:1) => H+ + 2-Acyl-sn-glycero-3-phosphoethanolamine (n-C14:1) + Tetradecenoate (n-C14:1) | extracellular space | - | - | -
MNXR102977_e | H2O + Phosphatidylethanolamine (dihexadecanoyl, n-C16:0) => H+ + Hexadecanoate (n-C16:0) + 2-Acyl-sn-glycero-3-phosphoethanolamine (n-C16:0) | extracellular space | - | - | -
MNXR102978_e | H2O + Phosphatidylethanolamine (dihexadec-9enoyl, n-C16:1) => H+ + 2-Acyl-sn-glycero-3-phosphoethanolamine (n-C16:1) + Hexadecenoate (n-C16:1) | extracellular space | - | - | -
MNXR102979_e | H2O + Phosphatidylethanolamine (dioctadecanoyl, n-C18:0) => H+ + Octadecanoate (n-C18:0) + 2-Acyl-sn-glycero-3-phosphoethanolamine (n-C18:0) | extracellular space | - | - | -
MNXR102980_e | H2O + Phosphatidylethanolamine (dioctadec-11-enoyl, n-C18:1) => H+ + Octadecenoate (n-C18:1) + 2-Acyl-sn-glycero-3-phosphoethanolamine (n-C18:1) | extracellular space | - | - | -
MNXR100808_c | Diphosphate + H2O => H+ + 2 Phosphate | cytosol | - | Soil761|Soil761.peg.2602 or Soil761|Soil761.peg.3439 | -
MNXR103113_c | Diphosphate + ATP => Inorganic triphosphate + ADP | cytosol | - | Soil761|Soil761.peg.3040 or Soil761|Soil761.peg.3727 | -
MNXR103114_c | ATP + Phosphate => Diphosphate + ADP | cytosol | - | Soil761|Soil761.peg.3040 | -
MNXR103128_c | Protoporphyrinogen IX + 1.5 O2 => 3 H2O + Protoporphyrin | cytosol | - | Soil761|Soil761.peg.2984 or Soil761|Soil761.peg.361 | -
MNXR103159_c | Methanol + Hydrogen peroxide => 2 H2O + Formaldehyde | cytosol | - | Soil761|Soil761.peg.1165 | -
MNXR103394_c | H+ + Ubiquinone + NADPH => Ubiquinol + NADP+ | cytosol | - | Soil761|Soil761.peg.3980 | -
MNXR104240_c | H+ + ATP + Sulfate => Diphosphate + Adenosine 5'-phosphosulfate | cytosol | - | Soil761|Soil761.peg.2296 or (Soil761|Soil761.peg.2295 and Soil761|Soil761.peg.2296) | -
MNXR95159_c | Adenosine 5'-phosphosulfate + ATP => H+ + 3'-Phosphoadenylyl sulfate + ADP | cytosol | - | Soil761|Soil761.peg.2163 or (Soil761|Soil761.peg.2295 and Soil761|Soil761.peg.2296) | -
MNXR104241_c | H2O + ATP + GTP + Sulfate => Diphosphate + Adenosine 5'-phosphosulfate + GDP + Phosphate | cytosol | - | Soil761|Soil761.peg.2296 or Soil761|Soil761.peg.3762 or (Soil761|Soil761.peg.2295 and Soil761|Soil761.peg.2296) | -
MNXR104300_c | N-Succinyl-LL-2,6-diaminoheptanedioate + H2O => Succinate + LL-2,6-Diaminoheptanedioate | cytosol | - | Soil761|Soil761.peg.2456 or Soil761|Soil761.peg.3016 or Soil761|Soil761.peg.713 or Soil761|Soil761.peg.764 | -
MNXR104630_c | Ubiquinone-8 + FADH2 => H+ + Ubiquinol-8 + FAD | cytosol | - | (Soil761|Soil761.peg.2579 and Soil761|Soil761.peg.2580) or Soil761|Soil761.peg.2582 or Soil761|Soil761.peg.2581 | -
MNXR106659_c | NADP+ + Pretyrosine => CO2 + NADPH + L-Tyrosine | cytosol | - | Soil761|Soil761.peg.4221 | -
MNXR141834_c | 3 H2O + GTP => 3 H+ + Diphosphate + Formate + 2 5 Diamino 6 5 phosphoribosylamino 4 pyrimidineone | cytosol | - | Soil761|Soil761.peg.2764 | -
MNXR141996_c | H+ + H2O + 2 5 Diamino 6 5 phosphoribosylamino 4 pyrimidineone => Ammonium + 5-Amino-6-(5'-phosphoribosylamino)uracil | cytosol | - | Soil761|Soil761.peg.2761 and Soil761|Soil761.peg.2761 | -
MNXR100453_c | H2O + GTP => H+ + Formate + 7 8 Dihydroneopterin 3 triphosphate | cytosol | - | Soil761|Soil761.peg.3433 | -
MNXR96455_c | 2 Hydrogen peroxide => 2 H2O + O2 | cytosol | - | Soil761|Soil761.peg.1165 or Soil761|Soil761.peg.2328 | -
MNXR134508_c | 2 3 Dihydroxy 3 methylvalerate => H2O + (S)-3-Methyl-2-oxopentanoate | cytosol | - | Soil761|Soil761.peg.1120 or Soil761|Soil761.peg.286 | -
MNXR139076_c | L Lyxulose + ATP <=> H+ + L Xylulose 1 phosphate + ADP | cytosol | - | Soil761|Soil761.peg.2007 | -
MNXR141961_c | H+ + ADP + deoxyribose 5 phosphate <=> Deoxyribose + ATP | cytosol | - | Soil761|Soil761.peg.3515 or Soil761|Soil761.peg.3673 or Soil761|Soil761.peg.4067 or Soil761|Soil761.peg.2441 or Soil761|Soil761.peg.2482 or Soil761|Soil761.peg.2442 | -
MNXR126494_c | Deoxyribose + ATP => H+ + 2-Deoxy-D-ribose 5-phosphate + ADP | cytosol | - | Soil761|Soil761.peg.3097 or Soil761|Soil761.peg.4029 | -
MNXR108080_c | FAD + trans 4 Hydroxy L proline <=> 3 Hydroxy L 1 pyrroline 5 carboxylate + FADH2 | cytosol | - | Soil761|Soil761.peg.1419 | -
MNXR102616_c | 3 Hydroxy L 1 pyrroline 5 carboxylate + 2 H2O + NAD+ <=> H+ + NADH + erythro-4-hydroxy-L-glutamate | cytosol | - | Soil761|Soil761.peg.1433 or Soil761|Soil761.peg.1361 or Soil761|Soil761.peg.3562 or Soil761|Soil761.peg.3559 or Soil761|Soil761.peg.1365 or Soil761|Soil761.peg.4640 or Soil761|Soil761.peg.2656 or Soil761|Soil761.peg.2857 or Soil761|Soil761.peg.1419 | -
MNXR105368_c | 3 Hydroxy L 1 pyrroline 5 carboxylate + 2 H2O + NADP+ <=> H+ + NADPH + erythro-4-hydroxy-L-glutamate | cytosol | - | Soil761|Soil761.peg.1433 or Soil761|Soil761.peg.1361 or Soil761|Soil761.peg.3562 or Soil761|Soil761.peg.3559 or Soil761|Soil761.peg.1365 or Soil761|Soil761.peg.4640 or Soil761|Soil761.peg.2656 or Soil761|Soil761.peg.2857 or Soil761|Soil761.peg.1419 | -
MNXR100698_c | NAD+ + 2 trans 4 Hydroxy L proline <=> H+ + NADH + 3 Hydroxy L 1 pyrroline 5 carboxylate | cytosol | - | Soil761|Soil761.peg.1967 | -
MNXR100699_c | NADP+ + 2 trans 4 Hydroxy L proline <=> H+ + 3 Hydroxy L 1 pyrroline 5 carboxylate + NADPH | cytosol | - | Soil761|Soil761.peg.1967 | -
MNXR142315_c | H+ + H2O + L 2 Lysophosphatidylethanolamine => Octadecanoate (n-C18:0) + Glycerophosphoethanolamine | cytosol | - | Soil761|Soil761.peg.767 or Soil761|Soil761.peg.1477 | -
MNXR100010_c | Stachyose + H2O => D-Galactose + Raffinose | cytosol | - | Soil761|Soil761.peg.1938 | -
MNXR103419_c | H2O + Raffinose => Sucrose + D-Galactose | cytosol | - | Soil761|Soil761.peg.1938 | -
MNXR138841_c | Sucrose + H2O => D-Glucose + D-Fructose | cytosol | - | Soil761|Soil761.peg.3633 or Soil761|Soil761.peg.512 | -
MNXR140540_c | 2 Sucrose + ATP <=> H+ + ADP + 2 Sucrose 6-phosphate | cytosol | - | Soil761|Soil761.peg.1938 | -
MNXR138350_c | H2O + Sucrose 6-phosphate => D-Glucose 6-phosphate + D-Fructose | cytosol | - | Soil761|Soil761.peg.3633 or Soil761|Soil761.peg.512 | -
MNXR139979_c | 2 Sucrose + H2O => β-D-fructofuranose + D-glucopyranose | cytosol | - | Soil761|Soil761.peg.1356 | -
MNXR138738_c | H2O + Raffinose => Melibiose + D-Fructose | cytosol | - | Soil761|Soil761.peg.3633 or Soil761|Soil761.peg.512 | -
MNXR139103_c | H2O + Raffinose => Melibiose + D-Fructose | cytosol | - | Soil761|Soil761.peg.1540 or Soil761|Soil761.peg.3073 or Soil761|Soil761.peg.1213 or Soil761|Soil761.peg.512 or Soil761|Soil761.peg.522 or Soil761|Soil761.peg.3644 or Soil761|Soil761.peg.520 | -
MNXR141906_c | H+ + L-tartrate => CO2 + Glycerate | cytosol | - | Soil761|Soil761.peg.3566 or Soil761|Soil761.peg.1471 or (Soil761|Soil761.peg.3608 and Soil761|Soil761.peg.3566) or Soil761|Soil761.peg.3608 or Soil761|Soil761.peg.1471 | -
MNXR138935_c | H2O + GTP => Formamidopyrimidine nucleoside triphosphate | cytosol | - | Soil761|Soil761.peg.3433 | -
MNXR107913_c | H+ + ALCTT + NADPH <=> NADP+ + 2 3 Dihydroxy isovalerate | cytosol | - | Soil761|Soil761.peg.283 | -
MNXR106867_c | 2 3 Dihydroxy isovalerate => H2O + 3-Methyl-2-oxobutanoate | cytosol | - | Soil761|Soil761.peg.1120 or Soil761|Soil761.peg.286 | -
MNXR106658_c | Pretyrosine + NAD+ => NADH + CO2 + L-Tyrosine | cytosol | - | Soil761|Soil761.peg.4221 | -
MNXR102037_c | AMP + H2O => Adenosine + Phosphate | cytosol | - | Soil761|Soil761.peg.631 | -
MNXR96119_c | ATP + GDP => GTP + ADP | cytosol | - | Soil761|Soil761.peg.977 | -
MNXR100088_c | ATP + GDP => Guanosine 3',5'-bis(diphosphate) + AMP | cytosol | - | Soil761|Soil761.peg.839 | -
MNXR103109_c | Guanosine 3',5'-bis(diphosphate) + H2O => H+ + Diphosphate + GDP | cytosol | - | Soil761|Soil761.peg.839 | -
MNXR100457_c | ATP + GTP => AMP + Guanosine 3'-diphosphate 5'-triphosphate | cytosol | - | Soil761|Soil761.peg.839 | -
MNXR100094_c | Guanosine 3'-diphosphate 5'-triphosphate + H2O => H+ + Diphosphate + GTP | cytosol | - | Soil761|Soil761.peg.839 | -
MNXR100099_c | Guanosine 3'-diphosphate 5'-triphosphate + H2O => H+ + Guanosine 3',5'-bis(diphosphate) + Phosphate | cytosol | - | Soil761|Soil761.peg.2602 or Soil761|Soil761.peg.1966 | -
MNXR102034_c | H2O + CMP => Cytidine + Phosphate | cytosol | - | Soil761|Soil761.peg.631 | -
MNXR97039_c | H+ + H2O + Cytidine => Ammonium + Uridine | cytosol | - | Soil761|Soil761.peg.2593 | -
MNXR97040_c | H2O + Cytidine => D-Ribose + Cytosine | cytosol | - | Soil761|Soil761.peg.3321 or Soil761|Soil761.peg.3517 | -
MNXR97041_c | ATP + Cytidine => H+ + CMP + ADP | cytosol | - | Soil761|Soil761.peg.1283 | -
MNXR97042_c | Cytidine + GTP => H+ + GDP + CMP | cytosol | - | Soil761|Soil761.peg.1283 | -
MNXR101935_c | UDP + ATP => UTP + ADP | cytosol | - | Soil761|Soil761.peg.977 | -
MNXR95712_c | propan-2-ol + NADP+ <=> H+ + acetone + NADPH | cytosol | - | Soil761|Soil761.peg.204 | -
MNXR114023_c | propan-2-ol + NAD+ <=> H+ + NADH + acetone | cytosol | - | Soil761|Soil761.peg.409 or Soil761|Soil761.peg.557 or Soil761|Soil761.peg.1064 or Soil761|Soil761.peg.1108 or Soil761|Soil761.peg.2323 or Soil761|Soil761.peg.3563 | -
MNXR103108_c | H+ + NADPH + D-Lactaldehyde => NADP+ + (R)-Propane-1,2-diol | cytosol | - | Soil761|Soil761.peg.381 | -
MNXR140959_c | (S)-2-hydroxybutanoate + an electron-transfer quinone => 2-Oxobutanoate + an electron-transfer quinol | cytosol | - | Soil761|Soil761.peg.1972 or Soil761|Soil761.peg.2186 | -
MNXR112370_c | H+ + NADPH + 2,5-didehydro-D-gluconate => 2-keto-L-gulonate + NADP+ | cytosol | - | Soil761|Soil761.peg.1142 or Soil761|Soil761.peg.2144 or Soil761|Soil761.peg.3971 or Soil761|Soil761.peg.4534 or Soil761|Soil761.peg.4541 | -
MNXR111638_c | 2 GTP => 2 Diphosphate + cyclic di-3',5'-guanylate | cytosol | - | Soil761|Soil761.peg.3591 | -
MNXR112477_c | H2O + cyclic di-3',5'-guanylate => H+ + 5-Phosphoguanylyl(3->5)guanosine | cytosol | - | Soil761|Soil761.peg.2532 or Soil761|Soil761.peg.3494 or Soil761|Soil761.peg.3613 | -
MNXR95858_c | H+ + 2 ATP => bis(5'-adenosyl) tetraphosphate + Diphosphate | cytosol | - | Soil761|Soil761.peg.3410 | -
MNXR105262_c | xylitol + NAD+ <=> H+ + NADH + D-Xylulose | cytosol | - | Soil761|Soil761.peg.548 or Soil761|Soil761.peg.4105 | -
MNXR132633_c | D-Xylose <=> D-Xylulose | cytosol | - | Soil761|Soil761.peg.1008 | -
MNXR105253_c | D-Xylopyranose <=> D-Xylulose | cytosol | - | Soil761|Soil761.peg.1008 | -
MNXR110843_c | D-arabinitol + NADP+ <=> H+ + D-Xylulose + NADPH | cytosol | - | Soil761|Soil761.peg.2448 or Soil761|Soil761.peg.4105 or Soil761|Soil761.peg.4498 | -
MNXR106793_c | O2 + Choline => Hydrogen peroxide + Betaine aldehyde | cytosol | - | Soil761|Soil761.peg.1434 | -
MNXR107498_c | H2O + (S)-(+)-allantoin => H+ + Allantoate | cytosol | - | Soil761|Soil761.peg.1223 | -
MNXR122012_c | BCAA-dehydrogenase-DH-lipoyl + NAD+ <=> H+ + NADH + BCAA-dehydrogenase-lipoyl | cytosol | - | Soil761|Soil761.peg.2689 or Soil761|Soil761.peg.3993 | -
MNXR112623_c | 2-dehydro-3-deoxy-D-arabinonate => H2O + 2 5 Dioxopentanoate | cytosol | - | Soil761|Soil761.peg.2068 | -
MNXR106443_c | H2O + NADP+ + 2 5 Dioxopentanoate => 2 H+ + 2-Oxoglutarate + NADPH | cytosol | - | Soil761|Soil761.peg.2067 or Soil761|Soil761.peg.1979 or Soil761|Soil761.peg.3388 or Soil761|Soil761.peg.2929 | -
MNXR114444_c | NADP+ + lithocholate => H+ + 3-dehydrolithocholate + NADPH | cytosol | - | Soil761|Soil761.peg.2939 | -
MNXR108682_c | NAD+ + lithocholate <=> H+ + NADH + 3-dehydrolithocholate | cytosol | - | Soil761|Soil761.peg.2488 | -
MNXR114636_c | 2-dehydro-3-deoxy-L-rhamnonate + NAD+ => H+ + NADH + 2,4-Diketo-3-deoxy-L-fuconate | cytosol | - | Soil761|Soil761.peg.1670 or Soil761|Soil761.peg.4044 | -
MNXR113111_c | D-3-HYDROXYACYL-COA <=> a trans-2-enoyl-CoA + H2O | cytosol | - | Soil761|Soil761.peg.3291 | -
MNXR107667_c | a trans-2-enoyl-CoA + H2O => L-3-HYDROXYACYL-COA | cytosol | - | Soil761|Soil761.peg.211 or Soil761|Soil761.peg.2731 | -
MNXR116104_c | D-3-HYDROXYACYL-COA <=> L-3-HYDROXYACYL-COA | cytosol | - | Soil761|Soil761.peg.211 or Soil761|Soil761.peg.2731 | -
MNXR100551_c | L-3-HYDROXYACYL-COA + NAD+ <=> H+ + NADH + 3-KETOACYL-COA | cytosol | - | Soil761|Soil761.peg.211 or Soil761|Soil761.peg.1538 or Soil761|Soil761.peg.2731 | -
MNXR116967_c | cholate + NAD+ <=> H+ + NADH + 3-dehydrocholate | cytosol | - | Soil761|Soil761.peg.2488 | -
MNXR120897_c | cholate + NADP+ <=> H+ + NADPH + 3-dehydrocholate | cytosol | - | Soil761|Soil761.peg.2939 | -
MNXR116078_c | H+ + NADH + Ubiquinone <=> Ubiquinol + NAD+ | cytosol | - | Soil761|Soil761.peg.2563 or Soil761|Soil761.peg.3122 | -
MNXR113841_c | NAD+ + (R,S)-2,3-butanediol <=> H+ + NADH + R Acetoin | cytosol | - | Soil761|Soil761.peg.507 or Soil761|Soil761.peg.3696 | -
MNXR95419_c | R Acetoin + NAD+ => H+ + NADH + Diacetyl | cytosol | - | Soil761|Soil761.peg.4043 | -
MNXR112524_c | H+ + NADH + Diacetyl => S Acetoin + NAD+ | cytosol | - | Soil761|Soil761.peg.507 or Soil761|Soil761.peg.3696 | -
MNXR113840_c | NAD+ + (R,S)-2,3-butanediol <=> H+ + NADH + S Acetoin | cytosol | - | Soil761|Soil761.peg.2448 | -
MNXR95420_c | CoA + R Acetoin + NAD+ => H+ + NADH + Acetyl-CoA + Acetaldehyde | cytosol | - | Soil761|Soil761.peg.1970 | -
MNXR95421_c | NADP+ + R Acetoin => H+ + Diacetyl + NADPH | cytosol | - | Soil761|Soil761.peg.4043 | -
MNXR107844_c | BDOH + NAD+ <=> H+ + NADH + R Acetoin | cytosol | - | Soil761|Soil761.peg.2448 | -
MNXR139904_c | H+ + NADH + biphenyl + O2 => NAD+ + cis-3-phenylcyclohexa-3,5-diene-1,2-diol | cytosol | - | Soil761|Soil761.peg.194 or Soil761|Soil761.peg.2690 | -
MNXR109437_c | H+ + biphenyl + O2 + NADPH <=> NADP+ + cis-3-phenylcyclohexa-3,5-diene-1,2-diol | cytosol | - | Soil761|Soil761.peg.3133 or Soil761|Soil761.peg.2871 | -
MNXR103440_c | all-trans-retinol + NADP+ <=> H+ + all-trans-retinal + NADPH | cytosol | - | Soil761|Soil761.peg.2511 or Soil761|Soil761.peg.3275 | -
MNXR103439_c | all-trans-retinol + NAD+ <=> H+ + NADH + all-trans-retinal | cytosol | - | Soil761|Soil761.peg.2742 | -
MNXR123242_c | 2 Ubiquinol + O2 => 2 Ubiquinone + 2 H2O | cytosol | - | Soil761|Soil761.peg.4306 or Soil761|Soil761.peg.4307 | -
RXN-19778_c | Ubiquinol + Hydrogen peroxide => Ubiquinone + 2 H2O | cytosol | - | Soil761|Soil761.peg.4307 | -
MNXR109606_c | H+ + 6-methylpretetramide + O2 + NADPH => H2O + NADP+ + 4-hydroxy-6-methylpretetramide | cytosol | - | Soil761|Soil761.peg.1615 | -
MNXR109605_c | H+ + O2 + 4-hydroxy-6-methylpretetramide + NADPH => H2O + 4-dedimethylamino-4-oxoanhydrotetracycline + NADP+ | cytosol | - | Soil761|Soil761.peg.2241 or Soil761|Soil761.peg.2078 | -
MNXR112627_c | 2 H+ + 6-methylpretetramide + 2 O2 + 2 NADPH <=> 2 H2O + 4-dedimethylamino-4-oxoanhydrotetracycline + 2 NADP+ | cytosol | - | Soil761|Soil761.peg.2241 or Soil761|Soil761.peg.2078 | -
MNXR103334_c | Putrescine + H2O + O2 => 2 Ammonium + Hydrogen peroxide + 4-Aminobutanal | cytosol | - | Soil761|Soil761.peg.1707 | -
MNXR103132_c | Protoporphyrinogen IX + 3 O2 => 3 Hydrogen peroxide + Protoporphyrin | cytosol | - | Soil761|Soil761.peg.1908 | -
MNXR120898_c | chenodeoxycholate + NADP+ <=> H+ + 7alpha-hydroxy-3-oxo-5beta-cholanate + NADPH | cytosol | - | Soil761|Soil761.peg.2939 | -
MNXR120895_c | chenodeoxycholate + NAD+ <=> H+ + NADH + 7alpha-hydroxy-3-oxo-5beta-cholanate | cytosol | - | Soil761|Soil761.peg.2488 | -
MNXR120887_c | deoxycholate + NAD+ <=> H+ + NADH + 3-dehydrodeoxycholate | cytosol | - | Soil761|Soil761.peg.2488 | -
MNXR120880_c | NADP+ + deoxycholate => H+ + 3-dehydrodeoxycholate + NADPH | cytosol | - | Soil761|Soil761.peg.2939 | -
MNXR106753_c | CoA + ATP + Propionate => Diphosphate + AMP + Propanoyl-CoA | cytosol | - | Soil761|Soil761.peg.1945 or Soil761|Soil761.peg.2111 or Soil761|Soil761.peg.4213 | -
MNXR95958_c | H+ + Pretyrosine => CO2 + H2O + L-Phenylalanine | cytosol | - | Soil761|Soil761.peg.3450 or Soil761|Soil761.peg.1357 | -
MNXR102650_c | H+ + L-Phenylalanine => CO2 + Phenethylamine | cytosol | - | Soil761|Soil761.peg.4343 | -
MNXR102461_c | H2O + O2 + Phenethylamine => 2 Ammonium + Hydrogen peroxide + Phenylacetaldehyde | cytosol | - | Soil761|Soil761.peg.1330 | -
MNXR95743_c | H2O + Phenylacetaldehyde + NAD+ <=> 2 H+ + NADH + Phenylacetic acid | cytosol | - | Soil761|Soil761.peg.1367 or Soil761|Soil761.peg.201 | -
MNXR102315_c | CoA + ATP + Phenylacetic acid => Diphosphate + AMP + Phenylacetyl-CoA | cytosol | - | Soil761|Soil761.peg.2061 or Soil761|Soil761.peg.2129 | -
MNXR102314_c | H+ + O2 + Phenylacetyl-CoA + NADPH => Ring 1,2-epoxyphenylacetyl-CoA + H2O + NADP+ | cytosol | - | (Soil761|Soil761.peg.2155 and Soil761|Soil761.peg.2156 and Soil761|Soil761.peg.2157 and Soil761|Soil761.peg.2158) or (Soil761|Soil761.peg.2154 and Soil761|Soil761.peg.2155 and Soil761|Soil761.peg.2156 and Soil761|Soil761.peg.2157 and Soil761|Soil761.peg.2158) | -
MNXR103993_c | Ring 1,2-epoxyphenylacetyl-CoA <=> 2-oxepin-2(3H)-ylideneacetyl-CoA | cytosol | - | - | -
MNXR102240_c | 2 H2O + 2-oxepin-2(3H)-ylideneacetyl-CoA + NADP+ => 2 H+ + 3-oxo-5,6-dehydrosuberyl-CoA + NADPH | cytosol | - | Soil761|Soil761.peg.2056 | -
MNXR102241_c | CoA + 3-oxo-5,6-dehydrosuberyl-CoA => Acetyl-CoA + 2,3-dehydroadipyl-CoA | cytosol | - | Soil761|Soil761.peg.2046 | -
MNXR113241_c | CoA + 2 3-oxo-5,6-dehydrosuberyl-CoA => Acetyl-CoA + trans-2,3-dehydroadipyl-coA | cytosol | - | Soil761|Soil761.peg.1826 or Soil761|Soil761.peg.2046 or Soil761|Soil761.peg.2732 | -
MNXR113238_c | H2O + 2 2-oxepin-2(3H)-ylideneacetyl-CoA => 3-Oxo-5,6-dehydrosuberyl-CoA semialdehyde | cytosol | - | Soil761|Soil761.peg.2056 | -
MNXR113223_c | H2O + 3-Oxo-5,6-dehydrosuberyl-CoA semialdehyde + NADP+ => 2 H+ + 2 3-oxo-5,6-dehydrosuberyl-CoA + NADPH | cytosol | - | Soil761|Soil761.peg.2056 | -
MNXR113239_c | 2-(1,2-Epoxy-1,2-dihydrophenyl)acetyl-CoA <=> 2 2-oxepin-2(3H)-ylideneacetyl-CoA | cytosol | - | Soil761|Soil761.peg.3246 or Soil761|Soil761.peg.1629 or Soil761|Soil761.peg.2159 | -
MNXR113240_c | H+ + O2 + Phenylacetyl-CoA + NADPH => H2O + 2-(1,2-Epoxy-1,2-dihydrophenyl)acetyl-CoA + NADP+ | cytosol | - | Soil761|Soil761.peg.2154 or Soil761|Soil761.peg.2155 or Soil761|Soil761.peg.2156 or Soil761|Soil761.peg.2158 | -
MNXR96224_c | CoA + 4-Hydroxybenzoate + ATP => Diphosphate + AMP + 4 hydroxybenoyl CoA | cytosol | - | Soil761|Soil761.peg.1169 or Soil761|Soil761.peg.2111 or Soil761|Soil761.peg.4540 or Soil761|Soil761.peg.3286 | -
MNXR96223_c | CoA + Benzoate + ATP => Diphosphate + AMP + Benzoyl-CoA | cytosol | - | Soil761|Soil761.peg.1945 or Soil761|Soil761.peg.1169 or Soil761|Soil761.peg.2111 or Soil761|Soil761.peg.4540 or Soil761|Soil761.peg.3286 or Soil761|Soil761.peg.2344 | -
MNXR105261_c | NADP+ + xylitol <=> H+ + D-Xylopyranose + NADPH | cytosol | - | Soil761|Soil761.peg.3971 or Soil761|Soil761.peg.4534 or Soil761|Soil761.peg.800 or Soil761|Soil761.peg.4541 or Soil761|Soil761.peg.2144 | -
MNXR115924_c | H+ + Glucuronate + NADPH => L-gulonate + NADP+ | cytosol | - | Soil761|Soil761.peg.3971 or Soil761|Soil761.peg.4534 or Soil761|Soil761.peg.800 or Soil761|Soil761.peg.4541 or Soil761|Soil761.peg.2144 | -
MNXR107063_c | D-glutamine + H2O <=> 2 Ammonium + D-Glutamate | cytosol | - | Soil761|Soil761.peg.4630 or Soil761|Soil761.peg.1592 | -
MNXR108174_c | (2R)-homocitrate => H2O + cis-homoaconitate | cytosol | - | Soil761|Soil761.peg.261 | -
MNXR100552_c | (1R,2S)-homoisocitrate <=> H2O + cis-homoaconitate | cytosol | - | Soil761|Soil761.peg.261 | -
MNXR108509_c | (R)-citramalate <=> H2O + citraconate | cytosol | - | Soil761|Soil761.peg.261 or Soil761|Soil761.peg.260 | -
MNXR96730_c | H2O + citraconate => (2R,3S)-3-methylmalate | cytosol | - | Soil761|Soil761.peg.261 or Soil761|Soil761.peg.260 | -
MNXR95188_c | D-arabinitol + NAD+ => H+ + NADH + D-Xylulose | cytosol | - | Soil761|Soil761.peg.4103 | -
MNXR110497_c | H2O + O2 + cadaverine => 2 Ammonium + Hydrogen peroxide + 5-aminopentanal | cytosol | - | Soil761|Soil761.peg.1330 | -
MNXR111249_c | H+ + L-2,4-diaminobutanoate => CO2 + propane-1,3-diamine | cytosol | - | Soil761|Soil761.peg.4343 | -
MNXR107977_c | H2O + propane-1,3-diamine + O2 => 2 Ammonium + Hydrogen peroxide + 3 Aminopropanal | cytosol | - | Soil761|Soil761.peg.1330 | -
MNXR113132_c | (2R)-homocitrate <=> (1R,2S)-homoisocitrate | cytosol | - | Soil761|Soil761.peg.261 | -
MNXR100722_c | 17beta-estradiol + NAD+ <=> H+ + NADH + estrone | cytosol | - | Soil761|Soil761.peg.3692 or Soil761|Soil761.peg.198 | -
MNXR100715_c | 17beta-estradiol + NADP+ <=> H+ + estrone + NADPH | cytosol | - | Soil761|Soil761.peg.3692 or Soil761|Soil761.peg.198 | -
MNXR109434_c | H+ + NADH + O2 + 4-Chlorobiphenyl <=> cis-2,3-Dihydro-2,3-dihydroxy-4'-chlorobiphenyl + NAD+ | cytosol | - | Soil761|Soil761.peg.3133 or Soil761|Soil761.peg.2871 | -
MNXR109435_c | H+ + O2 + NADPH + 4-Chlorobiphenyl <=> NADP+ + cis-2,3-Dihydro-2,3-dihydroxy-4'-chlorobiphenyl | cytosol | - | Soil761|Soil761.peg.3133 or Soil761|Soil761.peg.2871 | -
MNXR139578_c | 2 H+ + 2,4,6-trinitrotoluene + 2 NADPH <=> 4-hydroxylamino-2,6-dinitrotoluene + H2O + 2 NADP+ | cytosol | - | Soil761|Soil761.peg.3839 | -
MNXR139579_c | 2 H+ + 2 NADH + 2,4,6-trinitrotoluene <=> 4-hydroxylamino-2,6-dinitrotoluene + H2O + 2 NAD+ | cytosol | - | Soil761|Soil761.peg.3839 | -
MNXR132760_c | xylitol + NAD+ <=> H+ + NADH + D-Xylose | cytosol | - | Soil761|Soil761.peg.3971 or Soil761|Soil761.peg.4534 or Soil761|Soil761.peg.800 or Soil761|Soil761.peg.4541 or Soil761|Soil761.peg.2144 | -
MNXR139758_c | NAD+ + nicotine blue leuco form <=> H+ + NADH + Blue pigment | cytosol | - | Soil761|Soil761.peg.1044 | -
MNXR139759_c | NADP+ + nicotine blue leuco form <=> H+ + NADPH + Blue pigment | cytosol | - | Soil761|Soil761.peg.1044 | -
MNXR113736_c | dihomocitrate <=> (-)threo-iso(homo)2citrate | cytosol | - | Soil761|Soil761.peg.261 | -
MNXR96661_c | H2O + cis-(Homo)2-aconitate <=> (-)threo-iso(homo)2citrate | cytosol | - | Soil761|Soil761.peg.261 | -
MNXR104018_c | dihomocitrate <=> H2O + cis-(Homo)2-aconitate | cytosol | - | Soil761|Soil761.peg.261 | -
MNXR113737_c | trihomocitrate <=> (-)threo-iso(homo)3citrate | cytosol | - | Soil761|Soil761.peg.261 | -
MNXR113738_c | H2O + cis-(Homo)3-aconitate <=> (-)threo-iso(homo)3citrate | cytosol | - | Soil761|Soil761.peg.261 | -
MNXR104019_c | trihomocitrate <=> H2O + cis-(Homo)3-aconitate | cytosol | - | Soil761|Soil761.peg.261 | -
MNXR114229_c | (4R)-(-)-ipsdienol + NAD+ <=> H+ + NADH + ipsdienone | cytosol | - | Soil761|Soil761.peg.1198 | -
MNXR114230_c | (4R)-(-)-ipsdienol + NADP+ <=> H+ + ipsdienone + NADPH | cytosol | - | Soil761|Soil761.peg.1198 | -
MNXR121181_c | (8S)-3',8-Cyclo-7,8-dihydroguanosine 5'-triphosphate + H2O <=> Diphosphate + cyclic pyranopterin monophosphate hydrate | cytosol | - | Soil761|Soil761.peg.4470 or Soil761|Soil761.peg.4473 | -
MNXR114755_c | ATP + L-erythrulose <=> ADP + Erythrulose 1-phosphate | cytosol | - | Soil761|Soil761.peg.3882 or Soil761|Soil761.peg.3332 | -
MNXR139867_c | Erythrulose 1-phosphate <=> D-Erythrulose 4-phosphate | cytosol | - | Soil761|Soil761.peg.640 or Soil761|Soil761.peg.3877 | -
R12174_c | H+ + NADH + (6E)-8-oxogeranial <=> cis-trans-Nepetalactol + NAD+ | cytosol | - | Soil761|Soil761.peg.1198 | -
R12175_c | H+ + (6E)-8-oxogeranial + NADPH <=> cis-trans-Nepetalactol + NADP+ | cytosol | - | Soil761|Soil761.peg.1198 | -
MNXR138046_c | D-Mannose + ATP => H+ + ADP + D-Mannose 6-phosphate | cytosol | - | - | -
MNXR138622_c | H2O + D-Mannose 6-phosphate => D-Mannose + Phosphate | cytosol | - | Soil761|Soil761.peg.4199 | -
MNXR109256_c | 2 H+ + 2E Tetradecenoyl acp + NADPH => NADP+ + Myristoyl ACP | cytosol | - | Soil761|Soil761.peg.679 | -
MNXR109255_c | 2 Myristoyl ACP + NAD+ <=> H+ + NADH + 2E Tetradecenoyl acp | cytosol | - | Soil761|Soil761.peg.1043 | -
MNXR107596_c | H2O + a [protein]-L-tyrosine phosphate => a [protein]-L-tyrosine + Phosphate | cytosol | - | Soil761|Soil761.peg.505 | -
MNXR107595_c | ATP + a [protein]-L-tyrosine => H+ + ADP + a [protein]-L-tyrosine phosphate | cytosol | - | Soil761|Soil761.peg.2163 | -
MNXR108196_c | Phosphate + Glutamine-synthetase-adenylyl-Tyr => ADP + Glutamine-synthetase-Tyr | cytosol | - | Soil761|Soil761.peg.4280 | -
MNXR108195_c | ATP + Glutamine-synthetase-Tyr => Diphosphate + Glutamine-synthetase-adenylyl-Tyr | cytosol | - | Soil761|Soil761.peg.4280 | -
MNXR113555_c | H+ + NADH + dTDP 4 oxo L rhamnose => dTDP-L-pneumose + NAD+ | cytosol | - | Soil761|Soil761.peg.433 | -
MNXR107719_c | NADP+ + dTDP-L-pneumose <=> H+ + dTDP 4 oxo L rhamnose + NADPH | cytosol | - | Soil761|Soil761.peg.1630 | -
MNXR104760_c | NADP+ + dTDP-beta-L-rhamnose <=> H+ + dTDP 4 oxo L rhamnose + NADPH | cytosol | - | Soil761|Soil761.peg.433 | -
MNXR113636_c | dTDP-L-pneumose <=> dTDP-beta-L-rhamnose | cytosol | - | Soil761|Soil761.peg.2172 | -
MNXR107197_c | testosterone + NAD+ <=> H+ + NADH + androst-4-ene-3,17-dione | cytosol | - | Soil761|Soil761.peg.3692 or Soil761|Soil761.peg.198 | -
MNXR107199_c | H+ + androst-4-ene-3,17-dione + NADPH => testosterone + NADP+ | cytosol | - | Soil761|Soil761.peg.3692 or Soil761|Soil761.peg.198 | -